Inorganic Ion Transport and Metabolism in an organism or community that the file does not name
Subsystem of SRR9220459.asm1 (Gibbons-Lab/2021_microbiome_course_data), a genome-scale metabolic model of an organism or community that the file does not name. It holds 44 reactions and 46 genes.
The model file names no subsystems; reactions are grouped by the subsystem or pathway that their identifiers have in BiGG, VMH, KEGG or MetaCyc, so a group may be only a fragment of its pathway.

1. Calcium / sodium antiporter (1:1)
   Calcium [cytosol] + Sodium [periplasm] <=> Calcium [periplasm] + Sodium [cytosol]
   Genes: k141_46_11

2. Chloride ion transport in via diffusion (periplasm)
   Chloride [periplasm] => Chloride [cytosol]

3. Copper (Cu+2) ABC transporter (periplasm), EC 3.6.3.4
   ATP [cytosol] + Copper [cytosol] + H2O [cytosol] => ADP [cytosol] + Copper [periplasm] + H+ [cytosol] + Phosphate [cytosol]
   Genes: k141_24_14 or k141_289_8 or k141_385_41

4. Cyanide sulfurtransferase (periplasmic), EC 2.8.1.1
   Hydrogen cyanide + Thiosulfate => H+ + Sulfite + Thiocyanate  (periplasm)
   Genes: k141_65_19

5. FMNH2-dependent monooxygenase (methanesulfonate), EC 1.14.14.34, 1.14.14.5
   Reduced FMN + Methanesulfonate + O2 => Formaldehyde + FMN C17H19N4O9P + H2O + H+ + Sulfite  (cytosol)

6. Iron (II) transport via ABC system (periplasm)
   ATP [cytosol] + Fe2+ [periplasm] + H2O [cytosol] => ADP [cytosol] + Fe2+ [cytosol] + H+ [cytosol] + Phosphate [cytosol]
   Genes: k141_112_7 or k141_350_6 or k141_51_12

7. Iron transport from ferric-dicitrate via ABC system (periplasm)
   ATP [cytosol] + Fe(III)dicitrate [periplasm] + H2O [cytosol] => ADP [cytosol] + 2 Citrate [cytosol] + Iron (Fe3+) [cytosol] + H+ [cytosol] + Phosphate [cytosol]
   Genes: k141_293_10 or (k141_34_1 and k141_34_2)

8. Fe-enterobactin transport via ABC system (periplasm), EC 3.6.3.34
   ATP [cytosol] + Fe-enterobactin [periplasm] + H2O [cytosol] => ADP [cytosol] + Fe-enterobactin [cytosol] + H+ [cytosol] + Phosphate [cytosol]
   Genes: k141_34_1

9. Fe-enterobactin reduction (Fe(III)-unloading)
   FADH2 + 2 Fe-enterobactin => 2 Enterochelin + FAD + 2 Fe2+ + 2 H+  (cytosol)

10. Enterochelin transport (secretion periplasm)
   Enterochelin [periplasm] + H+ [periplasm] => Enterochelin [extracellular space] + H+ [cytosol]

11. Ferroxidase, EC 1.16.3.1
   4 Fe2+ + 4 H+ + O2 => 4 Iron (Fe3+) + 2 H2O  (periplasm)

12. Iron (III) transport via ABC system (periplasm to cytoplasm), EC 3.6.3.30
   ATP [cytosol] + Iron (Fe3+) [periplasm] + H2O [cytosol] => ADP [cytosol] + Iron (Fe3+) [cytosol] + H+ [cytosol] + Phosphate [cytosol]
   Genes: k141_274_16 or (k141_274_16 and k141_422_48)

13. Hydrogen sulfide oxidation
   Hydrogen sulfide + 2 O2 => 2 H+ + Sulfate  (cytosol)
   Genes: none (spontaneous)

14. Mercury (Hg+2) ABC transporter (periplasm)
   ATP [cytosol] + H2O [cytosol] + Mercury charged 2 [cytosol] => ADP [cytosol] + H+ [cytosol] + Mercury charged 2 [periplasm] + Phosphate [cytosol]
   Genes: k141_24_14 or k141_385_41

15. Magnesium (Mg+2) ABC transporter (ubtake, periplasm), EC 3.6.3.2
   ATP [cytosol] + H2O [cytosol] + Magnesium [periplasm] => ADP [cytosol] + H+ [cytosol] + Magnesium [cytosol] + Phosphate [cytosol]
   Genes: k141_223_15 or k141_356_16 or k141_61_131

16. Manganese Mn2 transport via ABC system periplasm, EC 3.6.3.35
   ATP [cytosol] + H2O [cytosol] + Manganese [periplasm] => ADP [cytosol] + H+ [cytosol] + Manganese [cytosol] + Phosphate [cytosol]
   Genes: k141_111_24 or k141_112_7 or k141_140_18 or k141_32_6

17. Molybdate transport via ABC system (periplasm), EC 3.6.3.29
   ATP [cytosol] + H2O [cytosol] + Molybdate [periplasm] => ADP [cytosol] + H+ [cytosol] + Molybdate [cytosol] + Phosphate [cytosol]
   Genes: k141_274_15 or k141_363_5 or (k141_274_14 and k141_274_16) or (k141_363_4 and k141_363_5 and k141_363_6) or (k141_363_3 and k141_363_4 and k141_363_5 and k141_363_6)

18. Ammonia reversible transport (periplasm)
   Ammonium [periplasm] <=> Ammonium [cytosol]
   Genes: k141_262_14 (can also be spontaneous)

19. NO transport (diffusion)
   Nitric oxide [periplasm] <=> Nitric oxide [cytosol]
   Genes: none (spontaneous)

20. O2 transport via diffusion (periplasm)
   O2 [periplasm] <=> O2 [cytosol]
   Genes: none (spontaneous)

21. Phosphate export via facillated diffusion (periplasm)
   Phosphate [cytosol] => Phosphate [periplasm]
   Genes: k141_324_8

22. Phosphate transport via ABC system (uptake, periplasm), EC 3.6.3.27
   ATP [cytosol] + H2O [cytosol] + Phosphate [periplasm] => ADP [cytosol] + H+ [cytosol] + 2 Phosphate [cytosol]
   Genes: (k141_144_37 and k141_144_39) or (k141_144_37 and k141_144_38 and k141_144_39)

23. Salmochelin S4 Fe III transport via ABC system periplasm
   ATP [cytosol] + H2O [cytosol] + Salmochelin-S4-Fe-III [periplasm] => ADP [cytosol] + H+ [cytosol] + Phosphate [cytosol] + Salmochelin-S4-Fe-III [cytosol]
   Genes: k141_34_1

24. Salmochelin S4 Fe III reduction Fe III unloading
   FADH2 + 2 Salmochelin-S4-Fe-III => FAD + 2 Fe2+ + 4 H+ + 2 Salmochelin-S4  (cytosol)

25. Salmochelin S4 transport secretion periplasm
   H+ [periplasm] + Salmochelin-S4 [periplasm] => H+ [cytosol] + Salmochelin-S4 [extracellular space]

26. Selenite transport via diffusion, cytosol
   Selenite [extracellular space] <=> Selenite [cytosol]

27. Selenatenate transport via ABC system (periplasm)
   ATP [cytosol] + H2O [cytosol] + Selenate [periplasm] => ADP [cytosol] + H+ [cytosol] + Phosphate [cytosol] + Selenate [cytosol]
   Genes: k141_344_58 or (k141_16_6 and k141_16_7) or (k141_363_3 and k141_363_4 and k141_363_6) or (k141_363_3 and k141_363_4 and k141_363_5 and k141_363_6)

28. Selenate reductase
   Menaquinol 8 + Selenate => H2O + Menaquinone 8 + Selenite  (cytosol)
   Genes: k141_40_7

29. Selenate transport via proton symport (periplasm)
   2 H+ [periplasm] + Selenate [periplasm] => 2 H+ [cytosol] + Selenate [cytosol]
   Genes: k141_363_3 and k141_363_4 and k141_363_5 and k141_363_6

30. Selenite ABC transporter (periplasm)
   ATP [cytosol] + H2O [cytosol] + Selenite [periplasm] => ADP [cytosol] + H+ [cytosol] + Phosphate [cytosol] + Selenite [cytosol]
   Genes: k141_363_3 and k141_363_4 and k141_363_5 and k141_363_6

31. Selenite transport via proton symport (periplasm)
   H+ [periplasm] + Selenite [periplasm] => H+ [cytosol] + Selenite [cytosol]
   Genes: k141_363_3 and k141_363_4 and k141_363_5 and k141_363_6

32. Sulfate transport via ABC system (periplasm), EC 3.6.3.25
   ATP [cytosol] + H2O [cytosol] + Sulfate [periplasm] => ADP [cytosol] + H+ [cytosol] + Phosphate [cytosol] + Sulfate [cytosol]
   Genes: k141_274_15 or (k141_363_4 and k141_363_5 and k141_363_6) or (k141_363_3 and k141_363_4 and k141_363_5 and k141_363_6)

33. Thiosulfate transport via ABC system (periplasm), EC 3.6.3.25
   ATP [cytosol] + H2O [cytosol] + Thiosulfate [periplasm] => ADP [cytosol] + H+ [cytosol] + Phosphate [cytosol] + Thiosulfate [cytosol]
   Genes: (k141_363_4 and k141_363_5 and k141_363_6) or (k141_363_3 and k141_363_4 and k141_363_5 and k141_363_6)

34. Cadmium (Cd+2) ABC transporter (periplasm), EC 3.6.3.3, 3.6.3.46
   ATP [cytosol] + Cadmium [cytosol] + H2O [cytosol] => ADP [cytosol] + Cadmium [periplasm] + H+ [cytosol] + Phosphate [cytosol]
   Genes: k141_24_14 or k141_385_41

35. Cadmium (+2) transport in via permease (no H+)
   Cadmium [periplasm] => Cadmium [cytosol]

36. Cobalt (Co+2) ABC transporter (periplasm)
   ATP [cytosol] + Co2+ [cytosol] + H2O [cytosol] => ADP [cytosol] + Co2+ [periplasm] + H+ [cytosol] + Phosphate [cytosol]
   Genes: k141_24_14 or k141_385_41 or (k141_128_10 and k141_128_12 and k141_34_5)

37. Cobalt II transport via ABC system periplasm I
   ATP [cytosol] + Co2+ [periplasm] + H2O [cytosol] => ADP [cytosol] + Co2+ [cytosol] + H+ [cytosol] + Phosphate [cytosol]
   Genes: k141_128_11 or (k141_128_10 and k141_128_12 and k141_34_5)

38. Potassium ABC transporter (periplasm), EC 3.6.3.10, 3.6.3.12
   ATP [cytosol] + H2O [cytosol] + Potassium [periplasm] => ADP [cytosol] + H+ [cytosol] + Potassium [cytosol] + Phosphate [cytosol]
   Genes: k141_350_2

39. Potassium transport out via proton antiport (periplasm)
   H+ [periplasm] + Potassium [cytosol] => H+ [cytosol] + Potassium [periplasm]

40. Potassium transport in via proton symport (periplasm)
   H+ [periplasm] + Potassium [periplasm] => H+ [cytosol] + Potassium [cytosol]
   Genes: k141_344_60 or k141_61_8 or (k141_61_7 and k141_61_8)

41. Nickle (Ni+2) ABC transporter (periplasm), EC 3.6.3.24
   ATP [cytosol] + H2O [cytosol] + Nickel [cytosol] => ADP [cytosol] + H+ [cytosol] + Nickel [periplasm] + Phosphate [cytosol]
   Genes: k141_24_14 or k141_385_41

42. Nickel transport via ABC system (uptake, periplasm), EC 3.6.3.24
   ATP [cytosol] + H2O [cytosol] + Nickel [periplasm] => ADP [cytosol] + H+ [cytosol] + Nickel [cytosol] + Phosphate [cytosol]
   Genes: k141_61_131 or (k141_127_20 and k141_127_21) or (k141_127_25 and k141_128_11) or (k141_127_20 and k141_127_21 and k141_454_40) or (k141_128_10 and k141_128_12 and k141_34_5)

43. Zinc (Zn+2) ABC transporter, efflux (periplasm), EC 3.6.3.5
   ATP [cytosol] + H2O [cytosol] + Zinc [cytosol] => ADP [cytosol] + H+ [cytosol] + Phosphate [cytosol] + Zinc [periplasm]
   Genes: k141_24_14 or k141_289_8 or k141_385_41

44. Zinc (Zn+2) transport via ABC system (periplasm), EC 3.6.3.5
   ATP [cytosol] + H2O [cytosol] + Zinc [periplasm] => ADP [cytosol] + H+ [cytosol] + Phosphate [cytosol] + Zinc [cytosol]
   Genes: k141_111_24 or k141_140_18 or k141_32_6

Genes: k141_46_11, k141_24_14, k141_385_41, k141_128_10, k141_128_12, k141_34_5, k141_289_8, k141_65_19, k141_128_11, k141_112_7, k141_350_6, k141_51_12, k141_293_10, k141_34_1, k141_34_2, k141_274_16, k141_422_48, k141_350_2, k141_344_60, k141_61_8, k141_61_7, k141_223_15, k141_356_16, k141_61_131, k141_111_24, k141_140_18, k141_32_6, k141_274_15, k141_363_5, k141_274_14, k141_363_4, k141_363_6, k141_363_3, k141_262_14, k141_127_20, k141_127_21, k141_127_25, k141_454_40, k141_324_8, k141_144_37, k141_144_39, k141_144_38, k141_40_7, k141_344_58, k141_16_6, k141_16_7